Pathway: Biosynthesis of cofactors - Streptomyces pristinaespiralis (part 2 of 2)
KEGG pathway spri01240
Organism: Streptomyces pristinaespiralis (Prokaryotes > Bacteria > Actinomycetota > Streptomyces)
The steps and any description are KEGG's general ones. This genome's genes are matched to them by orthology.

Cobalamin biosynthesis, aerobic, uroporphyrinogen III => precorrin 2 => cobyrinate a,c-diamide (module M00925, partly present)
11. Hydrogenobyrinate a,c diamide => Cob(II)yrinate a,c diamide. Hydrogenobyrinate a,c diamide + Cobalt ion + ATP + H2O <=> Cob(II)yrinate a,c diamide + Orthophosphate + ADP + H+ (R05227, EC 6.6.1.2). Catalysed by cobaltochelatase CobN: SPRI_5138.

Riboflavin biosynthesis, plants and bacteria, GTP => riboflavin/FMN/FAD (module M00125, partly present)
1. GTP => 2,5-Diamino-6-(5-phospho-D-ribosylamino)pyrimidin-4(3H)-one. GTP + 4 H2O <=> Formate + 2,5-Diamino-6-(5-phospho-D-ribosylamino)pyrimidin-4(3H)-one + 2 Orthophosphate (R00425, EC 3.5.4.25). Catalysed by 3,4-dihydroxy 2-butanone 4-phosphate synthase / GTP cyclohydrolase II: SPRI_6120.
2. 2,5-Diamino-6-(5-phospho-D-ribosylamino)pyrimidin-4(3H)-one => 5-Amino-6-(5'-phosphoribosylamino)uracil. 2,5-Diamino-6-(5-phospho-D-ribosylamino)pyrimidin-4(3H)-one + H2O <=> 5-Amino-6-(5'-phosphoribosylamino)uracil + Ammonia (R03459, EC 3.5.4.26). Catalysed by diaminohydroxyphosphoribosylaminopyrimidine deaminase / 5-amino-6-(5-phosphoribosylamino)uracil reductase: SPRI_6117.
3. 5-Amino-6-(5'-phosphoribosylamino)uracil => 5-Amino-6-(5'-phospho-D-ribitylamino)uracil. 5-Amino-6-(5'-phospho-D-ribitylamino)uracil + NADP+ <=> 5-Amino-6-(5'-phosphoribosylamino)uracil + NADPH + H+ (R03458, EC 1.1.1.193). Catalysed by diaminohydroxyphosphoribosylaminopyrimidine deaminase / 5-amino-6-(5-phosphoribosylamino)uracil reductase: SPRI_6117.
4. 5-Amino-6-(5'-phospho-D-ribitylamino)uracil => 5-Amino-6-(1-D-ribitylamino)uracil. Reaction R07280. No gene is listed for this step.
5. New starting compound: D-Ribulose 5-phosphate => L-3,4-Dihydroxybutan-2-one 4-phosphate. D-Ribulose 5-phosphate <=> L-3,4-Dihydroxybutan-2-one 4-phosphate + Formate (R07281, EC 4.1.99.12). Catalysed by 3,4-dihydroxy 2-butanone 4-phosphate synthase / GTP cyclohydrolase II: SPRI_6120.
6. 5-Amino-6-(1-D-ribitylamino)uracil + L-3,4-Dihydroxybutan-2-one 4-phosphate => 6,7-Dimethyl-8-(D-ribityl)lumazine. 5-Amino-6-(1-D-ribitylamino)uracil + L-3,4-Dihydroxybutan-2-one 4-phosphate <=> 6,7-Dimethyl-8-(D-ribityl)lumazine + 2 H2O + Orthophosphate (R04457, EC 2.5.1.78). Catalysed by 6,7-dimethyl-8-ribityllumazine synthase: SPRI_6121.
7. 6,7-Dimethyl-8-(D-ribityl)lumazine => Riboflavin. 2 6,7-Dimethyl-8-(D-ribityl)lumazine <=> Riboflavin + 5-Amino-6-(1-D-ribitylamino)uracil (R00066, EC 2.5.1.9). Catalysed by riboflavin synthase: SPRI_6118.
8. Riboflavin => FMN. ATP + Riboflavin <=> ADP + FMN (R00549, EC 2.7.1.26). Catalysed by riboflavin kinase / FMN adenylyltransferase: SPRI_2183.
9. FMN => FAD. ATP + FMN <=> Diphosphate + FAD (R00161, EC 2.7.7.2). Catalysed by riboflavin kinase / FMN adenylyltransferase: SPRI_2183.

De novo pyrimidine biosynthesis, glutamine (+ PRPP) => UMP (module M00051, partly present)
1. L-Glutamine => Carbamoyl phosphate. 2 ATP + L-Glutamine + HCO3- + H2O <=> 2 ADP + Orthophosphate + L-Glutamate + Carbamoyl phosphate (R00575, EC 6.3.5.5). Catalysed by carbamoyl-phosphate synthase large subunit: SPRI_6085; carbamoyl-phosphate synthase small subunit: SPRI_6084.
2. Carbamoyl phosphate => N-Carbamoyl-L-aspartate. Carbamoyl phosphate + L-Aspartate <=> Orthophosphate + N-Carbamoyl-L-aspartate (R01397, EC 2.1.3.2). Catalysed by aspartate carbamoyltransferase catalytic subunit: SPRI_6081.
3. N-Carbamoyl-L-aspartate => (S)-Dihydroorotate. (S)-Dihydroorotate + H2O <=> N-Carbamoyl-L-aspartate (R01993, EC 3.5.2.3). Catalysed by dihydroorotase: SPRI_6082.
4. (S)-Dihydroorotate => Orotate. (S)-Dihydroorotate + Quinone <=> Orotate + Hydroquinone (R01868, EC 1.3.5.2). Catalysed by dihydroorotate dehydrogenase: SPRI_6086.
5. Orotate + 5-Phospho-alpha-D-ribose 1-diphosphate => Orotidine 5'-phosphate. Orotidine 5'-phosphate + Diphosphate <=> Orotate + 5-Phospho-alpha-D-ribose 1-diphosphate (R01870, EC 2.4.2.10). Catalysed by orotate phosphoribosyltransferase: SPRI_3597.
6. Orotidine 5'-phosphate => UMP. Orotidine 5'-phosphate <=> UMP + CO2 (R00965, EC 4.1.1.23). Catalysed by orotidine-5'-phosphate decarboxylase: SPRI_0830, SPRI_6087.

Thiamine biosynthesis, prokaryotes, AIR (+ DXP/glycine) => TMP/TPP (module M00895, partly present)
1. Sulfur-carrier protein => Adenylyl-[sulfur-carrier protein]. Reaction R07459. No gene is listed for this step.
2. Adenylyl-[sulfur-carrier protein] => Thiocarboxy-[sulfur-carrier protein]. Reaction R07461. No gene is listed for this step.
3. New starting compound: Glycine => Iminoglycine. Glycine + Oxygen <=> Iminoglycine + Hydrogen peroxide (R07463, EC 1.4.3.19). Catalysed by glycine oxidase: SPRI_5393.
4. 1-Deoxy-D-xylulose 5-phosphate + Iminoglycine + Thiocarboxy-[sulfur-carrier protein] => 2-[(2R,5Z)-2-Carboxy-4-methylthiazol-5(2H)-ylidene]ethyl phosphate. 1-Deoxy-D-xylulose 5-phosphate + Iminoglycine + Thiocarboxy-[sulfur-carrier protein] <=> 2-[(2R,5Z)-2-Carboxy-4-methylthiazol-5(2H)-ylidene]ethyl phosphate + Sulfur-carrier protein + 2 H2O (R10247, EC 2.8.1.10). Catalysed by thiazole synthase: SPRI_5391.
5. 2-[(2R,5Z)-2-Carboxy-4-methylthiazol-5(2H)-ylidene]ethyl phosphate => 2-(2-Carboxy-4-methylthiazol-5-yl)ethyl phosphate. Reaction R09977. No gene is listed for this step.
6. New starting compound: Aminoimidazole ribotide => 4-Amino-2-methyl-5-(phosphooxymethyl)pyrimidine. Aminoimidazole ribotide + S-Adenosyl-L-methionine <=> 4-Amino-2-methyl-5-(phosphooxymethyl)pyrimidine + 5'-Deoxyadenosine + L-Methionine + Formate + CO (R03472, EC 4.1.99.17). Catalysed by phosphomethylpyrimidine synthase: SPRI_3840.
7. 4-Amino-2-methyl-5-(phosphooxymethyl)pyrimidine => 4-Amino-5-hydroxymethyl-2-methylpyrimidine diphosphate. ATP + 4-Amino-2-methyl-5-(phosphooxymethyl)pyrimidine <=> ADP + 4-Amino-5-hydroxymethyl-2-methylpyrimidine diphosphate (R04509, EC 2.7.4.7). Catalysed by hydroxymethylpyrimidine/phosphomethylpyrimidine kinase: SPRI_2294.
8. 4-Amino-5-hydroxymethyl-2-methylpyrimidine diphosphate + 2-(2-Carboxy-4-methylthiazol-5-yl)ethyl phosphate => Thiamin monophosphate. 4-Amino-5-hydroxymethyl-2-methylpyrimidine diphosphate + 2-(2-Carboxy-4-methylthiazol-5-yl)ethyl phosphate <=> Thiamin monophosphate + Diphosphate + CO2 (R10712, EC 2.5.1.3). Catalysed by thiamine-phosphate pyrophosphorylase: SPRI_5397.
9. Thiamin monophosphate => Thiamin diphosphate. ATP + Thiamin monophosphate <=> ADP + Thiamin diphosphate (R00617, EC 2.7.4.16). Catalysed by thiamine-monophosphate kinase: SPRI_2295.

NAD biosynthesis, tryptophan => quinolinate => NAD (module M00912, partly present)
1. L-Tryptophan => L-Formylkynurenine. L-Tryptophan + Oxygen <=> L-Formylkynurenine (R00678, EC 1.13.11.11). Catalysed by tryptophan 2,3-dioxygenase: SPRI_3591.
2. L-Formylkynurenine => L-Kynurenine. Reaction R01959. No gene is listed for this step.
3. L-Kynurenine => 3-Hydroxy-L-kynurenine. Reaction R01960. No gene is listed for this step.
4. 3-Hydroxy-L-kynurenine => 3-Hydroxyanthranilate. 3-Hydroxy-L-kynurenine + H2O <=> 3-Hydroxyanthranilate + L-Alanine (R02668, EC 3.7.1.3). Catalysed by kynureninase: SPRI_3590.
5. 3-Hydroxyanthranilate => 2-Amino-3-carboxymuconate semialdehyde. Reaction R02665. No gene is listed for this step.
6. 2-Amino-3-carboxymuconate semialdehyde => Quinolinate. Quinolinate + H2O <=> 2-Amino-3-carboxymuconate semialdehyde (R04293). Non-enzymatic.
7. Quinolinate => Nicotinate D-ribonucleotide. Reaction R03348 (SPRI_3401), as in step 3 of module M00115.
8. Nicotinate D-ribonucleotide => Deamino-NAD+. Reaction R03005 (SPRI_4943), as in step 4 of module M00115.
9. Deamino-NAD+ => NAD+. Reaction R00257 (SPRI_5261), as in step 5 of module M00115.

Molybdenum cofactor biosynthesis, GTP => molybdenum cofactor (module M00880, partly present)
1. GTP => (8S)-3',8-Cyclo-7,8-dihydroguanosine 5'-triphosphate. GTP + S-Adenosyl-L-methionine + Reduced acceptor <=> (8S)-3',8-Cyclo-7,8-dihydroguanosine 5'-triphosphate + 5'-Deoxyadenosine + L-Methionine + Acceptor (R09394, EC 4.1.99.22). Catalysed by GTP 3',8-cyclase: SPRI_5701.
2. (8S)-3',8-Cyclo-7,8-dihydroguanosine 5'-triphosphate => Precursor Z. (8S)-3',8-Cyclo-7,8-dihydroguanosine 5'-triphosphate + H2O <=> Precursor Z + Diphosphate (R11372, EC 4.6.1.17). Catalysed by cyclic pyranopterin monophosphate synthase: SPRI_4362.
3. Precursor Z => Molybdopterin. Precursor Z + 2 Thiocarboxy-[sulfur-carrier protein] <=> Molybdopterin + 2 Sulfur-carrier protein (R09395, EC 2.8.1.12). Catalysed by molybdopterin synthase catalytic subunit: SPRI_2673.
4. Molybdopterin => Adenylated molybdopterin. Reaction R09726. No gene is listed for this step.
5. Adenylated molybdopterin => Molybdoenzyme molybdenum cofactor. Adenylated molybdopterin + Molybdate <=> Molybdoenzyme molybdenum cofactor + AMP + H2O (R09735, EC 2.10.1.1). Catalysed by molybdopterin molybdotransferase: SPRI_3717, SPRI_4361.

C1-unit interconversion, prokaryotes (module M00140, partly present)
1. Tetrahydrofolate => 5,10-Methylenetetrahydrofolate. 5,10-Methylenetetrahydrofolate + Glycine + H2O <=> Tetrahydrofolate + L-Serine (R00945, EC 2.1.2.1). Catalysed by glycine hydroxymethyltransferase: SPRI_2404, SPRI_2526, SPRI_3049.
2. 5,10-Methylenetetrahydrofolate <=> 5,10-Methenyltetrahydrofolate. 5,10-Methylenetetrahydrofolate + NADP+ <=> 5,10-Methenyltetrahydrofolate + NADPH (R01220, EC 1.5.1.5). Catalysed by methylenetetrahydrofolate dehydrogenase (NADP+) / methenyltetrahydrofolate cyclohydrolase: SPRI_3069.
3. 5,10-Methenyltetrahydrofolate <=> 10-Formyltetrahydrofolate. 5,10-Methenyltetrahydrofolate + H2O <=> 10-Formyltetrahydrofolate + H+ (R01655, EC 3.5.4.9). Catalysed by methylenetetrahydrofolate dehydrogenase (NADP+) / methenyltetrahydrofolate cyclohydrolase: SPRI_3069.
4. 10-Formyltetrahydrofolate => Tetrahydrofolate. Reaction R00943. No gene is listed for this step.

Further reactions
* Malonyl-[acp] methyl ester => 3-Ketoglutaryl-[acp] methyl ester. Malonyl-[acp] methyl ester + Malonyl-[acyl-carrier protein] <=> 3-Ketoglutaryl-[acp] methyl ester + CO2 + Acyl-carrier protein (R10115, EC 2.3.1.179). Catalysed by 3-oxoacyl-[acyl-carrier-protein] synthase II: SPRI_0159, SPRI_5069, SPRI_7194.
* 3-Ketoglutaryl-[acp] methyl ester => 3-Hydroxyglutaryl-[acp] methyl ester. 3-Ketoglutaryl-[acp] methyl ester + NADPH + H+ <=> 3-Hydroxyglutaryl-[acp] methyl ester + NADP+ (R10116, EC 1.1.1.100). Catalysed by 3-oxoacyl-[acyl-carrier protein] reductase: SPRI_0162, SPRI_0382, SPRI_0401, SPRI_0601, SPRI_1429, SPRI_2145, SPRI_3294, SPRI_5689, SPRI_5709, SPRI_6221, SPRI_6263, SPRI_7191.
* Glutaryl-[acp] methyl ester => 3-Ketopimeloyl-[acp] methyl ester. Glutaryl-[acp] methyl ester + Malonyl-[acyl-carrier protein] <=> 3-Ketopimeloyl-[acp] methyl ester + CO2 + Acyl-carrier protein (R10119, EC 2.3.1.179). Catalysed by 3-oxoacyl-[acyl-carrier-protein] synthase II: SPRI_0159, SPRI_5069, SPRI_7194.
* 3-Ketopimeloyl-[acp] methyl ester => 3-Hydroxypimeloyl-[acp] methyl ester. 3-Ketopimeloyl-[acp] methyl ester + NADPH + H+ <=> 3-Hydroxypimeloyl-[acp] methyl ester + NADP+ (R10120, EC 1.1.1.100). Catalysed by 3-oxoacyl-[acyl-carrier protein] reductase: SPRI_0162, SPRI_0382, SPRI_0401, SPRI_0601, SPRI_1429, SPRI_2145, SPRI_3294, SPRI_5689, SPRI_5709, SPRI_6221, SPRI_6263, SPRI_7191.
* Demethylmenaquinol => Menaquinol. Demethylmenaquinol + S-Adenosyl-L-methionine <=> Menaquinol + S-Adenosyl-L-homocysteine (R09736, EC 2.1.1.163). Catalysed by demethylmenaquinone methyltransferase / 2-methoxy-6-polyprenyl-1,4-benzoquinol methylase: SPRI_3287.
* 4-Hydroxybenzoate + all-trans-Polyprenyl diphosphate => 4-Hydroxy-3-polyprenylbenzoate. all-trans-Polyprenyl diphosphate + 4-Hydroxybenzoate <=> 4-Hydroxy-3-polyprenylbenzoate + Diphosphate (R05000, EC 2.5.1.39). Catalysed by 4-hydroxybenzoate polyprenyltransferase: SPRI_3307.
* 4-Hydroxy-3-polyprenylbenzoate => 2-Polyprenylphenol. 2-Polyprenylphenol + CO2 <=> 4-Hydroxy-3-polyprenylbenzoate (R04985, EC 4.1.1.98). Catalysed by 4-hydroxy-3-polyprenylbenzoate decarboxylase: SPRI_3309; flavin prenyltransferase: SPRI_3305.
* 2-Methoxy-6-all-trans-polyprenyl-1,4-benzoquinol => 5-Methoxy-2-methyl-3-(all-trans-polyprenyl)benzene-1,4-diol. S-Adenosyl-L-methionine + 2-Methoxy-6-all-trans-polyprenyl-1,4-benzoquinol <=> S-Adenosyl-L-homocysteine + 5-Methoxy-2-methyl-3-(all-trans-polyprenyl)benzene-1,4-diol (R09737, EC 2.1.1.201). Catalysed by demethylmenaquinone methyltransferase / 2-methoxy-6-polyprenyl-1,4-benzoquinol methylase: SPRI_3287.
* D-Fructose 6-phosphate => D-Mannose 6-phosphate. D-Mannose 6-phosphate <=> D-Fructose 6-phosphate (R00772, EC 5.3.1.8). Catalysed by mannose-6-phosphate isomerase: SPRI_4531.
* D-Mannose 1-phosphate => GDP-mannose. GTP + D-Mannose 1-phosphate <=> Diphosphate + GDP-mannose (R00885, EC 2.7.7.13). Catalysed by mannose-1-phosphate guanylyltransferase: SPRI_4518.
* 7,8-Dihydroneopterin => 6-(Hydroxymethyl)-7,8-dihydropterin. 7,8-Dihydroneopterin <=> Glycolaldehyde + 6-(Hydroxymethyl)-7,8-dihydropterin (R03504, EC 4.1.2.25). Catalysed by 7,8-dihydroneopterin aldolase/epimerase/oxygenase: SPRI_3421.
* 6-(Hydroxymethyl)-7,8-dihydropterin => Dihydropteroate. 6-(Hydroxymethyl)-7,8-dihydropterin + 4-Aminobenzoate <=> Dihydropteroate + H2O (R03066, EC 2.5.1.15). Catalysed by dihydropteroate synthase: SPRI_3419.
* 6-Hydroxymethyl-7,8-dihydropterin diphosphate => Dihydropteroate. 6-Hydroxymethyl-7,8-dihydropterin diphosphate + 4-Aminobenzoate <=> Diphosphate + Dihydropteroate (R03067, EC 2.5.1.15). Catalysed by dihydropteroate synthase: SPRI_3419.
* Dihydropteroate => Dihydrofolate. ATP + Dihydropteroate + L-Glutamate <=> ADP + Orthophosphate + Dihydrofolate (R02237, EC 6.3.2.12, 6.3.2.17). Catalysed by dihydrofolate synthase / folylpolyglutamate synthase: SPRI_4905.
* D-Glucose 1-phosphate => UDP-glucose. UTP + D-Glucose 1-phosphate <=> Diphosphate + UDP-glucose (R00289, EC 2.7.7.9). Catalysed by UTP--glucose-1-phosphate uridylyltransferase: SPRI_4360.
* UDP-glucose => UDP-glucuronate. UDP-glucose + H2O + 2 NAD+ <=> UDP-glucuronate + 2 NADH + 2 H+ (R00286, EC 1.1.1.22). Catalysed by UDPglucose 6-dehydrogenase: SPRI_4506.
* L-Gulonate => L-Gulono-1,4-lactone. L-Gulono-1,4-lactone + H2O <=> L-Gulonate (R02933, EC 3.1.1.17). Catalysed by gluconolactonase: SPRI_6246.
* 2-Oxo-3-hydroxy-4-phosphobutanoate <=> O-Phospho-4-hydroxy-L-threonine. O-Phospho-4-hydroxy-L-threonine + 2-Oxoglutarate <=> 2-Oxo-3-hydroxy-4-phosphobutanoate + L-Glutamate (R05085, EC 2.6.1.52). Catalysed by phosphoserine aminotransferase: SPRI_4200.
* Pyridoxine phosphate => Pyridoxal phosphate. Pyridoxine phosphate + Oxygen <=> Hydrogen peroxide + Pyridoxal phosphate (R00278, EC 1.4.3.5). Catalysed by pyridoxamine 5'-phosphate oxidase: SPRI_4217, SPRI_4263.
* (2S)-2-Phospholactate => (2S)-Lactyl-2-diphospho-5'-guanosine. (2S)-2-Phospholactate + GTP <=> (2S)-Lactyl-2-diphospho-5'-guanosine + Diphosphate (R09397, EC 2.7.7.68). Catalysed by 2-phospho-L-lactate/phosphoenolpyruvate guanylyltransferase: SPRI_2301.
* (2S)-Lactyl-2-diphospho-5'-guanosine + 7,8-Didemethyl-8-hydroxy-5-deazariboflavin => Coenzyme F420-0. 7,8-Didemethyl-8-hydroxy-5-deazariboflavin + (2S)-Lactyl-2-diphospho-5'-guanosine <=> Coenzyme F420-0 + GMP (R09398, EC 2.7.8.28). Catalysed by LPPG:FO 2-phospho-L-lactate transferase: SPRI_4521.
* (2R)-O-Phospho-3-sulfolactate => (2R)-3-Sulfolactate. (2R)-O-Phospho-3-sulfolactate + H2O <=> (2R)-3-Sulfolactate + Orthophosphate (R05789, EC 3.1.3.71). Catalysed by 2-phosphosulfolactate phosphatase: SPRI_6758, SPRI_6832.
* 3-Aminopropanal => beta-Alanine. 3-Aminopropanal + NAD+ + H2O <=> beta-Alanine + NADH + H+ (R00904, EC 1.2.1.3). Catalysed by aldehyde dehydrogenase (NAD+): SPRI_0414, SPRI_2965, SPRI_3441, SPRI_5176, SPRI_5835, SPRI_6474.
* 8-Amino-7-(carboxyamino)nonanoate => Dethiobiotin. 8-Amino-7-(carboxyamino)nonanoate + ATP <=> Dethiobiotin + ADP + Orthophosphate (R12934, EC 6.3.3.3). Catalysed by dethiobiotin synthetase: SPRI_6289.
* L-Glutamate => gamma-L-Glutamyl-L-cysteine. ATP + L-Glutamate + L-Cysteine <=> ADP + Orthophosphate + gamma-L-Glutamyl-L-cysteine (R00894, EC 6.3.2.2). Catalysed by glutamate---cysteine ligase: SPRI_0728.
* D-Ribose 5-phosphate + D-Glyceraldehyde 3-phosphate + L-Glutamine => Pyridoxal phosphate. D-Ribose 5-phosphate + D-Glyceraldehyde 3-phosphate + L-Glutamine <=> Pyridoxal phosphate + L-Glutamate + 3 H2O + Orthophosphate (R10089, EC 4.3.3.6). Catalysed by pyridoxal 5'-phosphate synthase pdxS subunit: SPRI_6040; pyridoxal 5'-phosphate synthase pdxT subunit: SPRI_6041.
* 7,8-Dihydroneopterin 3'-triphosphate => 7,8-Dihydroneopterin. 7,8-Dihydroneopterin 3'-triphosphate + 3 H2O <=> 7,8-Dihydroneopterin + 3 Orthophosphate (R04620, EC 3.1.3.1). Catalysed by alkaline phosphatase D: SPRI_0520, SPRI_2610, SPRI_5234, SPRI_5436, SPRI_6268.
* Chorismate => 4-Amino-4-deoxychorismate. Chorismate + L-Glutamine <=> 4-Amino-4-deoxychorismate + L-Glutamate (R01716, EC 2.6.1.85). Catalysed by para-aminobenzoate synthetase component II: SPRI_3746; para-aminobenzoate synthetase component I: SPRI_6018; para-aminobenzoate synthetase: SPRI_0306, SPRI_7047.
* Phylloquinone => Phylloquinol. Phylloquinone + NADH + H+ <=> Phylloquinol + NAD+ (R03816, EC 1.6.5.2). Catalysed by NAD(P)H dehydrogenase (quinone): SPRI_5076; NAD(P)H dehydrogenase (quinone): SPRI_1448, SPRI_3247, SPRI_4482.
* Heme => Heme O. Heme + H2O + trans,trans-Farnesyl diphosphate <=> Heme O + Diphosphate (R07411, EC 2.5.1.141). Catalysed by heme o synthase: SPRI_5601.
* Heme O => Heme A. Heme O + H2O + 2 Acceptor <=> Heme A + 2 Reduced acceptor (R07412, EC 1.17.99.9). Catalysed by heme a synthase: SPRI_5604.
* GTP => 7,8-Dihydroneopterin 3'-triphosphate. GTP + H2O <=> 7,8-Dihydroneopterin 3'-triphosphate + Formate (R00424, EC 3.5.4.16). Catalysed by GTP cyclohydrolase IA: SPRI_3425, SPRI_6479.
* 4-Methyl-5-(2-phosphooxyethyl)thiazole + 4-Amino-5-hydroxymethyl-2-methylpyrimidine diphosphate => Thiamin monophosphate. 4-Amino-5-hydroxymethyl-2-methylpyrimidine diphosphate + 4-Methyl-5-(2-phosphooxyethyl)thiazole <=> Diphosphate + Thiamin monophosphate (R03223, EC 2.5.1.3). Catalysed by thiamine-phosphate pyrophosphorylase: SPRI_5397.
* Menaquinone => Menaquinol. Menaquinone + H+ + NADH <=> Menaquinol + NAD+ (R02964, EC 1.6.5.2). Catalysed by NAD(P)H dehydrogenase (quinone): SPRI_5076; NAD(P)H dehydrogenase (quinone): SPRI_1448, SPRI_3247, SPRI_4482.
* NAD+ => NADP+. ATP + NAD+ <=> ADP + NADP+ (R00104, EC 2.7.1.23). Catalysed by NAD+ kinase: SPRI_5743.
* Tetrahydrofolate <=> THF-L-glutamate. ATP + Tetrahydrofolate + L-Glutamate <=> ADP + Orthophosphate + THF-L-glutamate (R00942, EC 6.3.2.17). Catalysed by dihydrofolate synthase / folylpolyglutamate synthase: SPRI_4905.
* 4-Amino-5-hydroxymethyl-2-methylpyrimidine => 4-Amino-2-methyl-5-(phosphooxymethyl)pyrimidine. ATP + 4-Amino-5-hydroxymethyl-2-methylpyrimidine <=> ADP + 4-Amino-2-methyl-5-(phosphooxymethyl)pyrimidine (R03471, EC 2.7.1.49). Catalysed by hydroxymethylpyrimidine/phosphomethylpyrimidine kinase: SPRI_2294.
* Enzyme N6-(dihydrolipoyl)lysine <=> Enzyme N6-(lipoyl)lysine. Enzyme N6-(dihydrolipoyl)lysine + NAD+ <=> Enzyme N6-(lipoyl)lysine + NADH + H+ (R07618, EC 1.8.1.4). Catalysed by dihydrolipoyl dehydrogenase: SPRI_0819, SPRI_1688, SPRI_5319.
* L-Methionine => S-Adenosyl-L-methionine. Orthophosphate + Diphosphate + S-Adenosyl-L-methionine <=> ATP + L-Methionine + H2O (R00177, EC 2.5.1.6). Catalysed by S-adenosylmethionine synthetase: SPRI_0182, SPRI_6092, SPRI_7171.
* Nicotinamide => Nicotinate. Nicotinamide + H2O <=> Nicotinate + Ammonia (R01268, EC 3.5.1.19). Catalysed by nicotinamidase/pyrazinamidase: SPRI_4632.
* Nicotinate => Nicotinate D-ribonucleotide. Nicotinate D-ribonucleotide + Diphosphate + ADP + Orthophosphate <=> Nicotinate + 5-Phospho-alpha-D-ribose 1-diphosphate + ATP + H2O + H+ (R01724, EC 6.3.4.21). Catalysed by nicotinate phosphoribosyltransferase: SPRI_4633.
* Cob(I)alamin => Cobamide coenzyme. ATP + Cob(I)alamin <=> Triphosphate + Cobamide coenzyme (R01492, EC 2.5.1.17). Catalysed by cob(I)alamin adenosyltransferase: SPRI_2510; cob(I)alamin adenosyltransferase: SPRI_5670.
* 3-(4-Hydroxyphenyl)pyruvate => Homogentisate. 3-(4-Hydroxyphenyl)pyruvate + Oxygen <=> Homogentisate + CO2 (R02521, EC 1.13.11.27). Catalysed by 4-hydroxyphenylpyruvate dioxygenase: SPRI_4623.
* L-Cysteine => [Enzyme]-S-sulfanylcysteine. [Enzyme]-cysteine + L-Cysteine <=> [Enzyme]-S-sulfanylcysteine + L-Alanine (R07460, EC 2.8.1.7). Catalysed by cysteine desulfurase: SPRI_2388, SPRI_5342.
* THF-polyglutamate <=> THF-polyglutamate. ATP + THF-polyglutamate(n) + L-Glutamate <=> ADP + Orthophosphate + THF-polyglutamate(n+1) (R04241, EC 6.3.2.17). Catalysed by dihydrofolate synthase / folylpolyglutamate synthase: SPRI_4905.

Other genes on the map
* SPRI_3422: 2-amino-4-hydroxy-6-hydroxymethyldihydropteridine pyrophosphokinase [K00950; EC 2.7.6.3]

Modules complete in this genome
* Adenine ribonucleotide biosynthesis, IMP => ADP,ATP (M00049)
* Pyrimidine ribonucleotide biosynthesis, UMP => UDP/UTP,CDP/CTP (M00052)
* NAD biosynthesis, aspartate => quinolinate => NAD (M00115)
* Pantothenate biosynthesis, valine/L-aspartate => pantothenate (M00119)
* Coenzyme A biosynthesis, pantothenate => CoA (M00120)
* Heme biosynthesis, plants and bacteria, glutamate => heme (M00121)
* Cobalamin biosynthesis, cobyrinate a,c-diamide => cobalamin (M00122)
* Biotin biosynthesis, pimeloyl-ACP/CoA => biotin (M00123)
* Siroheme biosynthesis, glutamyl-tRNA => siroheme (M00846)
* Lipoic acid biosynthesis, plants and bacteria, octanoyl-ACP => dihydrolipoyl-E2/H (M00881)
* Heme biosynthesis, bacteria, glutamyl-tRNA => coproporphyrin III => heme (M00926)
* Pyridoxal phosphate biosynthesis, R5P + glyceraldehyde-3P + glutamine => pyridoxal-P (M00916)
* Menaquinone biosynthesis, futalosine pathway (M00930)
